Path2Models BMID000000142778: Amino sugar and nucleotide sugar metabolism
Organism: Chlamydia psittaci 84/55
9 reactions and 7 genes.
The model assigns no subsystems; reactions are grouped by the KEGG pathway of their KEGG reaction, so a group may be only a fragment of its pathway. Arrows are two-way because the pipeline did not curate directions.

1. ATP:alpha-D-glucose-1-phosphate adenylyltransferase (MNXR33815_i), EC 2.7.7.27
   H(+) + ATP + alpha-D-glucose 1-phosphate(2-) <-> diphosphate(3-) + ADP-D-glucose  (intracellular)
   Genes: B595_0153

2. UTP:N-acetyl-alpha-D-glucosamine-1-phosphate uridylyltransferase (MNXR5200_i), EC 2.7.7.23
   H(+) + diphosphate(3-) + UDP-N-acetyl-alpha-D-glucosamine(2-) <-> H(+) + UTP (3-) + N-acetyl-alpha-D-glucosamine 1-phosphate(2-)  (intracellular)
   Genes: B595_1044

3. D-Glucosamine 1-phosphate 1,6-phosphomutase (MNXR4183_i), EC 5.4.2.10, 5.4.2.2
   alpha-D-glucosamine 1-phosphate(1-) <-> 2-ammonio-2-deoxy-D-glucopyranose 6-phosphate(1-)  (intracellular)
   Genes: B595_0905

4. L-glutamine:D-fructose-6-phosphate isomerase (deaminating) (MNXR37162_i), EC 2.6.1.16
   L-glutamine zwitterion + beta-D-fructofuranose 6-phosphate(2-) <-> 2-ammonio-2-deoxy-D-glucopyranose 6-phosphate(1-) + L-glutamate  (intracellular)
   Genes: B595_0904

5. D-glucosamine-6-phosphate aminohydrolase (ketol isomerizing) (MNXR37125_i), EC 3.5.99.6
   H2O + 2-ammonio-2-deoxy-D-glucopyranose 6-phosphate(1-) <-> NH4(+) + beta-D-fructofuranose 6-phosphate(2-)  (intracellular)
   Genes: B595_0904

6. alpha-D-Glucose 6-phosphate ketol-isomerase (MNXR35757_i), EC 5.3.1.9
   beta-D-fructofuranose 6-phosphate(2-) <-> alpha-D-glucose 6-phosphate(2-)  (intracellular)
   Genes: B595_0843

7. Phosphoenolpyruvate:UDP-N-acetyl-D-glucosamine 1-carboxyvinyl-transferase (MNXR55980_i), EC 2.5.1.7
   UDP-N-acetyl-alpha-D-glucosamine(2-) + phosphoenolpyruvate <-> UDP-N-acetyl-3-O-(1-carboxylatovinyl)-alpha-D-glucosamine + phosphate  (intracellular)
   Genes: B595_0198

8. UDP-N-acetylmuramate:NADP+ oxidoreductase (MNXR56251_i), EC 1.1.1.158
   H(+) + NADH(2-) + UDP-N-acetyl-3-O-(1-carboxylatovinyl)-alpha-D-glucosamine <-> UDP-N-acetyl-alpha-D-muramate + NAD(+)  (intracellular)
   Genes: B595_0886

9. UDP-N-acetylmuramate:NADP+ oxidoreductase (MNXR55988_i), EC 1.1.1.158
   H(+) + UDP-N-acetyl-3-O-(1-carboxylatovinyl)-alpha-D-glucosamine + NADPH <-> NADP(+) + UDP-N-acetyl-alpha-D-muramate  (intracellular)
   Genes: B595_0886

Genes: B595_0843, B595_0153, B595_1044, B595_0905, B595_0904, B595_0198, B595_0886